Cardiolipin Biosynthesis CL(13:0/16:0/a-17:0/19:0) (SMP0195109)

Organism: Homo sapiens
Category: Metabolite Pathway / Metabolic

Summary:
Cardiolipin (CL) is an important component of the inner mitochondrial membrane where it constitutes about 20% of the total lipid composition. It is essential for the optimal function of numerous enzymes that are involved in mitochondrial energy metabolism (Wikipedia). Cardiolipin biosynthesis occurs mainly in the mitochondria, but there also exists an alternative synthesis route for CDP-diacylglycerol that takes place in the endoplasmic reticulum. This second route may supplement this pathway. All membrane-localized enzymes are coloured dark green in the image. First, dihydroxyacetone phosphate (or glycerone phosphate) from glycolysis is used by the cytosolic enzyme glycerol-3-phosphate dehydrogenase [NAD(+)] to synthesize sn-glycerol 3-phosphate. Second, the mitochondrial outer membrane enzyme glycerol-3-phosphate acyltransferase esterifies an acyl-group to the sn-1 position of sn-glycerol 3-phosphate to form 1-acyl-sn-glycerol 3-phosphate (lysophosphatidic acid or LPA). Third, the enzyme 1-acyl-sn-glycerol-3-phosphate acyltransferase converts LPA into phosphatidic acid (PA or 1,2-diacyl-sn-glycerol 3-phosphate) by esterifying an acyl-group to the sn-2 position of the glycerol backbone. PA is then transferred to the inner mitochondrial membrane to continue cardiolipin synthesis. Fourth, magnesium-dependent phosphatidate cytidylyltransferase catalyzes the conversion of PA into CDP-diacylglycerol. Fifth, CDP-diacylglycerol--glycerol-3-phosphate 3-phosphatidyltransferase synthesizes phosphatidylglycerophosphate (PGP). Sixth, phosphatidylglycerophosphatase and protein-tyrosine phosphatase dephosphorylates PGP to form phosphatidylglycerol (PG). Last, cardiolipin synthase catalyzes the synthesis of cardiolipin by transferring a phosphatidyl group from a second CDP-diacylglycerol to PG. It requires a divalent metal cation cofactor.

References:
PMID 16678169, PMID 21173190, PMID 22409430, PMID 16460752, PMID 24549054, PMID 7772607, PMID 14702039, PMID 17974005